Purine metabolism in Lactobacillus delbrueckii subsp. lactis
Subsystem of Lactobacillus delbrueckii subsp. lactis strain CNRZ226 (Tjmoutinho/Lactobacillus), a genome-scale metabolic model of Lactobacillus delbrueckii subsp. lactis. It holds 39 reactions and 32 genes.
The model file names no subsystems; reactions are grouped by the subsystem or pathway that their identifiers have in BiGG, VMH, KEGG or MetaCyc, so a group may be only a fragment of its pathway.

- H2O + Guanosine 3',5'-bis(diphosphate) -> PPi + GDP in the cytosol. guanosine-3',5'-bis(diphosphate) 3'-diphosphohydrolase (EC 3.1.7.2), encoded by 29397_._11_._peg_._1763.
- ATP + AMP + H+ <-> 2 ADP in the cytosol. ATP:AMP phosphotransferase (EC 2.7.4.3), encoded by 29397_._11_._peg_._357.
- GTP + trdrd -> H2O + dGTP + trdox in the cytosol. 2'-Deoxyguanosine 5'-triphosphate:oxydized-thioredoxin 2'-oxidoreductase (EC 1.17.4.2), encoded by 29397_._11_._peg_._538.
- ATP + Deoxyguanosine <-> ADP + H+ + dGMP in the cytosol. ATP:deoxyguanosine 5'-phosphotransferase (EC 2.7.1.113), encoded by ((29397_._11_._peg_._1899 or 29397_._11_._peg_._1900) and (29397_._11_._peg_._1899 or 29397_._11_._peg_._1900)) or (29397_._11_._peg_._1899 or 29397_._11_._peg_._1900).
- ATP + H+ + dGMP <-> ADP + dGDP in the cytosol. ATP:(d)GMP phosphotransferase (EC 2.7.4.12, 2.7.4.8), encoded by 29397_._11_._peg_._1173 or 29397_._11_._peg_._1173.
- H2O + Adenosine <-> D-Ribose + Adenine in the cytosol. Adenosine ribohydrolase (EC 3.2.2.1, 3.2.2.7, 3.2.2.8), encoded by 29397_._11_._peg_._1835.
- H2O + Xanthosine <-> D-Ribose + XAN in the cytosol. Xanthosine ribohydrolase (EC 3.2.2.1, 3.2.2.8), encoded by 29397_._11_._peg_._1835.
- H2O + Inosine <-> D-Ribose + HYXN in the cytosol. Inosine ribohydrolase (EC 3.2.2.1, 3.2.2.2, 3.2.2.8), encoded by 29397_._11_._peg_._1835.
- H2O + Guanosine <-> D-Ribose + Guanine in the cytosol. Guanosine ribohydrolase (EC 3.2.2.1, 3.2.2.8), encoded by 29397_._11_._peg_._1835.
- PRPP + Guanine -> PPi + H+ + GMP in the cytosol. GMP:diphosphate 5-phospho-alpha-D-ribosyltransferase (EC 2.4.2.22, 2.4.2.7, 2.4.2.8), encoded by 29397_._11_._peg_._248.
- NADPH + 2 H+ + GMP -> NADP + NH3 + IMP in the cytosol. inosine-5'-phosphate:NADP+ oxidoreductase (aminating) (EC 1.6.6.8, 1.7.1.7), encoded by 29397_._11_._peg_._486.
- GTP + L-Aspartate + IMP -> Phosphate + GDP + 2 H+ + Adenylosuccinate in the cytosol. IMP:L-aspartate ligase (GDP-forming) (EC 6.3.4.4), encoded by 29397_._11_._peg_._487.
- Adenylosuccinate <-> AMP + Fumarate in the cytosol. N6-(1,2-dicarboxyethyl)AMP AMP-lyase (fumarate-forming) (EC 4.3.2.2), encoded by 29397_._11_._peg_._1207 or 29397_._11_._peg_._1207.
- SAICAR <-> H+ + Fumarate + AICAR in the cytosol. 1-(5'-Phosphoribosyl)-5-amino-4-(N-succinocarboxamide)-imidazole AMP-lyase (EC 4.3.2.2), encoded by 29397_._11_._peg_._1207 or 29397_._11_._peg_._1207.
- 10-Formyltetrahydrofolate + AICAR <-> Tetrahydrofolate + FAICAR in the cytosol. 10-Formyltetrahydrofolate:5'-phosphoribosyl-5-amino-4-imidazolecarboxamide formyltransferase (EC 2.1.2.3), encoded by 29397_._11_._peg_._1199 and 29397_._11_._peg_._1199.
- 10-Formyltetrahydrofolate + GAR <-> H+ + Tetrahydrofolate + N-Formyl-GAR in the cytosol. 10-Formyltetrahydrofolate:5'-phosphoribosylglycinamide formyltransferase (EC 2.1.2.2), encoded by 29397_._11_._peg_._1200 or 29397_._11_._peg_._1200.
- H2O + ATP + L-Glutamine + N-Formyl-GAR -> ADP + Phosphate + L-Glutamate + H+ + 5'-Phosphoribosylformylglycinamidine in the cytosol. 5'-Phosphoribosylformylglycinamide:L-glutamine amido-ligase (ADP-forming) (EC 6.3.5.3), encoded by 29397_._11_._peg_._1203 and 29397_._11_._peg_._1204 and 29397_._11_._peg_._1205.
- ATP + 5'-Phosphoribosylformylglycinamidine <-> ADP + Phosphate + H+ + AIR in the cytosol. 2-(Formamido)-N1-(5-phosphoribosyl)acetamidine cyclo-ligase (ADP-forming) (EC 6.3.3.1), encoded by 29397_._11_._peg_._1201 or 29397_._11_._peg_._1201.
- H2O + IMP <-> FAICAR in the cytosol. IMP 1,2-hydrolase (decyclizing) (EC 2.1.2.3, 3.5.4.10), encoded by 29397_._11_._peg_._1199 and 29397_._11_._peg_._1199.
- H2O + NAD + IMP <-> NADH + H+ + XMP in the cytosol. IMP:NAD+ oxidoreductase (EC 1.1.1.205), encoded by 29397_._11_._peg_._481.
- ATP + H+ + GMP <-> ADP + GDP in the cytosol. ATP:GMP phosphotransferase (EC 2.7.4.8), encoded by 29397_._11_._peg_._1173 or 29397_._11_._peg_._1173.
- PRPP + HYXN -> PPi + H+ + IMP in the cytosol. IMP:diphosphate phospho-D-ribosyltransferase (EC 2.4.2.8), encoded by 29397_._11_._peg_._248.
- PRPP + XAN -> PPi + H+ + XMP in the cytosol. XMP:pyrophosphate phosphoribosyltransferase (EC 2.4.2.22, 2.4.2.8), encoded by 29397_._11_._peg_._248 or 29397_._11_._peg_._482.
- PRPP + Adenine -> PPi + AMP + H+ in the cytosol. AMP:diphosphate phospho-D-ribosyltransferase (EC 2.4.2.7, 2.4.2.8), encoded by 29397_._11_._peg_._1093.
- H2O + L-Glutamine + PRPP -> PPi + L-Glutamate + H+ + 5-Phosphoribosylamine in the cytosol. 5-phosphoribosylamine:diphosphate phospho-alpha-D-ribosyltransferase (glutamate-amidating) (EC 2.4.2.14), encoded by 29397_._11_._peg_._1202.
- ATP + Glycine + 5-Phosphoribosylamine -> ADP + Phosphate + H+ + GAR in the cytosol. 5-Phospho-D-ribosylamine:glycine ligase (ADP-forming) (EC 6.3.4.13), encoded by 29397_._11_._peg_._1198.
- ATP + L-Aspartate + 5'-Phosphoribosyl-4-carboxy-5-aminoimidazole -> ADP + Phosphate + H+ + SAICAR in the cytosol. 1-(5-Phosphoribosyl)-5-amino-4-carboxyimidazole:L-aspartate ligase (ADP-forming) (EC 6.3.2.6), encoded by 29397_._11_._peg_._1206 or 29397_._11_._peg_._1201.
- H2O + ADPribose -> AMP + 2 H+ + ribose-5-phosphate in the cytosol. ADPribose ribophosphohydrolase (EC 3.6.1.-, 3.6.1.13, 3.6.1.21), encoded by 29397_._11_._peg_._1632 or 29397_._11_._peg_._48.
- ATP + Deoxyadenosine <-> ADP + H+ + dAMP in the cytosol. ATP:deoxyadenosine 5'-phosphotransferase (EC 2.7.1.76), encoded by (29397_._11_._peg_._1899 or 29397_._11_._peg_._1900) and (29397_._11_._peg_._1899 or 29397_._11_._peg_._1900).
- ATP + H+ + dAMP <-> ADP + dADP in the cytosol. ATP:dAMP phosphotransferase (EC 2.7.4.11, 2.7.4.3), encoded by 29397_._11_._peg_._357.
- ATP + GTP <-> AMP + 2 H+ + Guanosine 5'-triphosphate,3'-diphosphate in the cytosol. ATP:GTP 3'-diphosphotransferase (EC 2.7.6.5), encoded by 29397_._11_._peg_._1763 or (29397_._11_._peg_._1782 or 29397_._11_._peg_._208).
- ATP -> PPi + H+ + cAMP in the cytosol. ATP diphosphate-lyase (cyclizing; 3',5'-cyclic-AMP-forming) (EC 4.6.1.1), encoded by 29397_._11_._peg_._209 or 29397_._11_._peg_._209.
- H2O + 2',3'-Cyclic AMP -> H+ + 3'-AMP in the cytosol. 2',3'-Cyclic AMP 3'-nucleotidohydrolase (EC 3.1.4.16), encoded by 29397_._11_._peg_._1828.
- H2O + 2',3'-Cyclic GMP -> H+ + Gp in the cytosol. 2',3'-Cyclic GMP 3'-nucleotidohydrolase (EC 3.1.4.16), encoded by 29397_._11_._peg_._1828.
- ATP + Adenosine <-> ADP + AMP + H+ in the cytosol. ATP:adenosine 5'-phosphotransferase (EC 2.7.1.20, 2.7.1.74), encoded by 29397_._11_._peg_._1279.
- ATP + CO2 + NH3 <-> ADP + 2 H+ + Carbamoylphosphate in the cytosol. ATP:carbamate phosphotransferase (EC 2.7.2.2), encoded by 29397_._11_._peg_._2029.
- H2O + 5-Hydroxyisourate -> H+ + 5-Hydroxy-2-oxo-4-ureido-2,5-dihydro-1H-imidazole-5-carboxylate in the cytosol. 5-Hydroxyisourate amidohydrolase (EC 3.5.2.17), encoded by 29397_._11_._peg_._813.
- 5-Hydroxy-2-oxo-4-ureido-2,5-dihydro-1H-imidazole-5-carboxylate -> CO2 + (R)-Allantoin in the cytosol. rxn04457, no gene assigned.
- ATP + trdrd -> H2O + dATP + trdox in the cytosol. 2'-Deoxyadenosine 5'-triphosphate:oxydized-thioredoxin 2'-oxidoreductase (EC 1.17.4.2), encoded by 29397_._11_._peg_._538.